Tryptophan metabolism in an organism or community that the file does not name
Subsystem of Model Exported from COBRA Toolbox (emilpaulitz/PCM), a genome-scale metabolic model of an organism or community that the file does not name. It holds 8 reactions and 50 genes.

1. indole-3-acetaldehyde:NAD+ oxidoreductase (R02678), EC 1.2.1.3
   H2O, water + NAD+ + Indole-3-acetaldehyde → NADH + H+, proton + Indole-3-acetate  (chloroplast)
   Genes: H0E87_000373 or H0E87_010020
   Note: Imported from aragem model, gpr from Uniprot

2. 2-oxoadipate dehydrogenase complex (R01933), EC 1.2.1.-
   NAD+ + CoA + 3 H+, proton + 2-Oxoadipate → NADH + CO2, carbon dioxide + Glutaryl-CoA  (chloroplast)
   Genes: lcl_JACEGQ020000002.1_prot_KAH8514977.1_86 or lcl_JACEGQ020000002.1_prot_KAH8517988.1_2581 or lcl_JACEGQ020000005.1_prot_KAH8509763.1_2710 or lcl_JACEGQ020000005.1_prot_KAH8509764.1_2711 or lcl_JACEGQ020000008.1_prot_KAH8501209.1_1629 or lcl_JACEGQ020000012.1_prot_KAH8493113.1_780 or lcl_JACEGQ020000014.1_prot_KAH8489320.1_1539 or lcl_JACEGQ020000015.1_prot_KAH8487025.1_835
   Note: Imported from aragem model, gpr from Uniprot

3. acetyl-CoA:acetyl-CoA C-acetyltransferase (R00238), EC 2.3.1.16, 2.3.1.9
   2 [FA0705] CoA 2:0 [Acetyl coenzyme A] + 4 H+, proton ⇌ CoA + Acetoacetyl-CoA  (chloroplast)
   Genes: lcl_JACEGQ020000006.1_prot_KAH8506998.1_3063 or lcl_JACEGQ020000006.1_prot_KAH8506999.1_3065 or lcl_JACEGQ020000006.1_prot_KAH8507002.1_3070 or lcl_JACEGQ020000006.1_prot_KAH8507003.1_3071 or lcl_JACEGQ020000006.1_prot_KAH8507004.1_3067 or lcl_JACEGQ020000006.1_prot_KAH8507005.1_3068 or lcl_JACEGQ020000006.1_prot_KAH8507006.1_3069
   Note: Evidence and GPR from Uniprot or BRENDA

4. indole-3-acetamide amidohydrolase (R03096), EC 3.5.1.4
   H2O, water + H+, proton + (Indol-3-yl)acetamide → Ammonia + Indole-3-acetate  (chloroplast)
   Genes: GRMZM2G022192_T01.CDS or GRMZM5G819320_T01.CDS or GRMZM2G022192_T03.CDS or GRMZM5G819320_T02.CDS or GRMZM2G022192_T02.CDS or GRMZM2G443495_T02.CDS or GRMZM2G053466_T07.CDS or GRMZM2G169087_T01.CDS or GRMZM2G117614_T01.CDS or GRMZM2G053466_T08.CDS or GRMZM2G117614_T04.CDS or GRMZM2G111309_T01.CDS or GRMZM2G053466_T04.CDS or GRMZM2G443495_T04.CDS or GRMZM2G443495_T05.CDS or GRMZM2G159542_T02.CDS or GRMZM2G117614_T03.CDS or GRMZM2G443495_T01.CDS or GRMZM2G053466_T03.CDS or GRMZM2G159542_T01.CDS or GRMZM2G053466_T01.CDS or GRMZM2G053466_T02.CDS or GRMZM2G103825_T01.CDS or GRMZM2G023023_T01.CDS or GRMZM2G053466_T06.CDS or GRMZM2G443495_T03.CDS or GRMZM2G117614_T02.CDS or GRMZM2G053466_T05.CDS
   Note: Evidence and GPR from Uniprot or BRENDA

5. 5-hydroxyindoleacetaldehyde:NAD+ oxidoreductase (R04903), EC 1.2.1.3
   H2O, water + NAD+ + 5-Hydroxyindoleacetaldehyde → NADH + H+, proton + 5-Hydroxyindoleacetate  (chloroplast)
   Genes: H0E87_000373 or H0E87_010020
   Note: Imported from aragem model, gpr from Uniprot

6. serotonin O-methyltransferase (R02912), EC 2.1.1.-
   Serotonin + 5-Methyltetrahydrofolate → 2 H+, proton + 5,6,7,8-Tetrahydrofolate + 5-Methoxytryptamine  (chloroplast)
   Genes: lcl_JACEGQ020000004.1_prot_KAH8510324.1_498 or lcl_JACEGQ020000009.1_prot_KAH8497906.1_218 or lcl_JACEGQ020000013.1_prot_KAH8491351.1_703 or lcl_JACEGQ020000019.1_prot_KAH8480806.1_902
   Note: Imported from aragem model, gpr from Uniprot

7. rxn01931 (R02669), EC 4.1.1.-
   3-Hydroxyanthranilate → CO2, carbon dioxide + 2-Aminophenol  (chloroplast)
   Genes: lcl_NC_040929.1_prot_YP_009555905.1_29
   Note: Imported from aragem model, gpr from Uniprot

8. 5-hydroxyindoleacetaldehyde:oxygen oxidoreductase (R04904), EC 1.2.3.1
   H2O, water + O2, oxygen + 5-Hydroxyindoleacetaldehyde → Hydrogen peroxide + 5-Hydroxyindoleacetate  (chloroplast)
   Genes: unknown gene
   Note: Evidence and GPR from Uniprot or BRENDA

Genes: lcl_JACEGQ020000002.1_prot_KAH8514977.1_86, lcl_JACEGQ020000002.1_prot_KAH8517988.1_2581, lcl_JACEGQ020000005.1_prot_KAH8509763.1_2710, lcl_JACEGQ020000005.1_prot_KAH8509764.1_2711, lcl_JACEGQ020000008.1_prot_KAH8501209.1_1629, lcl_JACEGQ020000012.1_prot_KAH8493113.1_780, lcl_JACEGQ020000014.1_prot_KAH8489320.1_1539, lcl_JACEGQ020000015.1_prot_KAH8487025.1_835, H0E87_000373, H0E87_010020, lcl_JACEGQ020000004.1_prot_KAH8510324.1_498, lcl_JACEGQ020000009.1_prot_KAH8497906.1_218, lcl_JACEGQ020000013.1_prot_KAH8491351.1_703, lcl_JACEGQ020000019.1_prot_KAH8480806.1_902, lcl_NC_040929.1_prot_YP_009555905.1_29, lcl_JACEGQ020000006.1_prot_KAH8506998.1_3063, lcl_JACEGQ020000006.1_prot_KAH8506999.1_3065, lcl_JACEGQ020000006.1_prot_KAH8507002.1_3070, lcl_JACEGQ020000006.1_prot_KAH8507003.1_3071, lcl_JACEGQ020000006.1_prot_KAH8507004.1_3067, lcl_JACEGQ020000006.1_prot_KAH8507005.1_3068, lcl_JACEGQ020000006.1_prot_KAH8507006.1_3069, GRMZM2G022192_T01.CDS, GRMZM5G819320_T01.CDS, GRMZM2G022192_T03.CDS, GRMZM5G819320_T02.CDS, GRMZM2G022192_T02.CDS, GRMZM2G443495_T02.CDS, GRMZM2G053466_T07.CDS, GRMZM2G169087_T01.CDS, GRMZM2G117614_T01.CDS, GRMZM2G053466_T08.CDS, GRMZM2G117614_T04.CDS, GRMZM2G111309_T01.CDS, GRMZM2G053466_T04.CDS, GRMZM2G443495_T04.CDS, GRMZM2G443495_T05.CDS, GRMZM2G159542_T02.CDS, GRMZM2G117614_T03.CDS, GRMZM2G443495_T01.CDS, GRMZM2G053466_T03.CDS, GRMZM2G159542_T01.CDS, GRMZM2G053466_T01.CDS, GRMZM2G053466_T02.CDS, GRMZM2G103825_T01.CDS, GRMZM2G023023_T01.CDS, GRMZM2G053466_T06.CDS, GRMZM2G443495_T03.CDS, GRMZM2G117614_T02.CDS, GRMZM2G053466_T05.CDS